Valine, leucine and isoleucine biosynthesis in Deinococcus maricopensis (strain DSM 21211 / LMG 22137 / NRRL B-23946 / LB-34)
Subsystem of Path2Models BMID000000141896, a genome-scale metabolic model of Deinococcus maricopensis (strain DSM 21211 / LMG 22137 / NRRL B-23946 / LB-34). It holds 24 reactions and 23 genes.
The model assigns no subsystems; reactions are grouped by the KEGG pathway of their KEGG reaction, so a group may be only a fragment of its pathway. Arrows are two-way because the pipeline did not curate directions.

1. R03898 (MNXR15483_i), EC 4.2.1.35
   H2O + citraconate(2-) <=> D-erythro-3-methylmalate(2-)  (intracellular)
   Genes: Deima_1516 or Deima_1518

2. (2R,3S)-3-methylmalate:NAD+ oxidoreductase (MNXR14719_i), EC 1.1.1.85, 1.1.1.n5
   NADH(2-) + CO(2) + 2-oxobutanoate <=> D-erythro-3-methylmalate(2-) + NAD(+)  (intracellular)
   Genes: Deima_1515

3. L-leucine:NAD+ oxidoreductase (deaminating) (MNXR5732_i), EC 1.4.1.9
   H(+) + NADH(2-) + NH4(+) + 4-methyl-2-oxopentanoate <=> L-leucine zwitterion + H2O + NAD(+)  (intracellular)
   Genes: Deima_0460 or Deima_0375 or MetaCyc_GHZG_468_MONOMER

4. L-Leucine:2-oxoglutarate aminotransferase (MNXR31792_i), EC 2.6.1.42, 2.6.1.6, 2.6.1.67
   4-methyl-2-oxopentanoate + L-glutamate <=> L-leucine zwitterion + 2-oxoglutarate  (intracellular)
   Genes: Deima_0375 or Deima_0460 or MetaCyc_GHZG_379_MONOMER

5. L-Valine:2-oxoglutarate aminotransferase (MNXR32586_i), EC 2.6.1.42, 2.6.1.6
   3-methyl-2-oxobutanoate + L-glutamate <=> L-valine zwitterion + 2-oxoglutarate  (intracellular)
   Genes: Deima_0375 or Deima_0460 or MetaCyc_GHZG_379_MONOMER

6. L-Isoleucine:2-oxoglutarate aminotransferase (MNXR31743_i), EC 2.6.1.42, 2.6.1.67
   2-oxoglutarate + L-isoleucine zwitterion <=> (S)-3-methyl-2-oxovalerate + L-glutamate  (intracellular)
   Genes: Deima_0375 or Deima_0460 or MetaCyc_GHZG_379_MONOMER

7. (R)-2,3-Dihydroxy-3-methylpentanoate hydro-lyase (MNXR1536_i), EC 4.2.1.9
   H2O + (S)-3-methyl-2-oxovalerate <=> (2R,3R)-2,3-dihydroxy-3-methylpentanoate  (intracellular)
   Genes: Deima_1505 or MetaCyc_GHZG_1549_MONOMER

8. (R)-2,3-Dihydroxy-3-methylpentanoate:NADP+ oxidoreductase (isomerizing) (MNXR15892_i), EC 1.1.1.86
   H(+) + (R)-3-hydroxy-3-methyl-2-oxopentanoate + NADPH <=> (2R,3R)-2,3-dihydroxy-3-methylpentanoate + NADP(+)  (intracellular)
   Genes: Deima_1512

9. (R)-2,3-Dihydroxy-3-methylbutanoate:NADP+ oxidoreductase (isomerizing) (MNXR15675_i), EC 1.1.1.86
   H(+) + 3-hydroxy-3-methyl-2-oxobutanoate + NADPH <=> NADP(+) + 2,3-dihydroxy-3-methylbutanoate  (intracellular)
   Genes: Deima_1512

10. 2,3-Dihydroxy-3-methylbutanoate hydro-lyase (MNXR1535_i), EC 4.2.1.9
   2,3-dihydroxy-3-methylbutanoate <=> H2O + 3-methyl-2-oxobutanoate  (intracellular)
   Genes: Deima_1505 or MetaCyc_GHZG_1549_MONOMER

11. acetyl-CoA:3-methyl-2-oxobutanoate C-acetyltransferase (thioester-hydrolysing, carboxymethyl-forming) (MNXR3135_i), EC 2.3.3.13, 4.1.3.12
   H2O + acetyl-CoA(4-) + 3-methyl-2-oxobutanoate <=> H(+) + CoA + (2S)-2-isopropylmalate(2-)  (intracellular)
   Genes: Deima_1510 or MetaCyc_GHZG_1554_MONOMER

12. 2-Isopropylmalate hydro-lyase (MNXR3134_i), EC 4.2.1.33
   (2S)-2-isopropylmalate(2-) <=> 2-isopropylmaleate(2-) + H2O  (intracellular)
   Genes: Deima_1516 or Deima_1518 or MetaCyc_GHZG_1395_MONOMER or MetaCyc_GHZG_1562_MONOMER

13. 3-Isopropylmalate hydro-lyase (MNXR3133_i), EC 4.2.1.33
   (2R,3S)-3-isopropylmalate(2-) <=> 2-isopropylmaleate(2-) + H2O  (intracellular)
   Genes: Deima_1516 or Deima_1518 or MetaCyc_GHZG_1395_MONOMER or MetaCyc_GHZG_1562_MONOMER

14. L-Valine:NAD+ oxidoreductase(deaminating) (MNXR14818_i), EC 1.4.1.23, 1.4.1.9
   H(+) + NADH(2-) + NH4(+) + 3-methyl-2-oxobutanoate <=> L-valine zwitterion + H2O + NAD(+)  (intracellular)
   Genes: Deima_0460 or Deima_0375

15. 3-Isopropylmalate:NAD+ oxidoreductase (MNXR3132_i), EC 1.1.1.85
   H(+) + NADH(2-) + (2S)-2-isopropyl-3-oxosuccinate(2-) <=> NAD(+) + (2R,3S)-3-isopropylmalate(2-)  (intracellular)
   Genes: Deima_1515 or MetaCyc_GHZG_1559_MONOMER or MetaCyc_GHZG_1589_MONOMER

16. L-Isoleucine:NAD+ oxidoreductase(deaminating) (MNXR14982_i), EC 1.4.1.9
   H2O + L-isoleucine zwitterion + NAD(+) <=> H(+) + NADH(2-) + NH4(+) + (S)-3-methyl-2-oxovalerate  (intracellular)
   Genes: Deima_0460 or Deima_0375

17. L-threonine ammonia-lyase (2-oxobutanoate-forming) (MNXR5058_i), EC 4.3.1.19
   NH4(+) + 2-oxobutanoate <=> L-threonine zwitterion  (intracellular)
   Genes: Deima_3102 or MetaCyc_GHZG_3162_MONOMER

18. L-Valine:pyruvate aminotransferase (MNXR5342_i), EC 2.6.1.66
   3-methyl-2-oxobutanoate + L-alanine zwitterion <=> L-valine zwitterion + pyruvate  (intracellular)
   Genes: Deima_0375 or Deima_0460

19. pyruvate:2-oxobutanoate acetaldehydetransferase (decarboxylating) (MNXR385_i), EC 2.2.1.6, 4.1.3.18
   H(+) + 2-oxobutanoate + pyruvate <=> (S)-2-hydroxy-2-ethyl-3-oxobutanoate + CO(2)  (intracellular)
   Genes: Deima_1513 or Deima_1514 or MetaCyc_GHZG_1557_MONOMER or MetaCyc_GHZG_1558_MONOMER

20. (S)-2-Aceto-2-hydroxybutanoate:NADP+ oxidoreductase (isomerizing) (MNXR15893_i), EC 1.1.1.86, 5.4.99.3
   (S)-2-hydroxy-2-ethyl-3-oxobutanoate <=> (R)-3-hydroxy-3-methyl-2-oxopentanoate  (intracellular)
   Genes: Deima_1512

21. pyruvate:pyruvate acetaldehydetransferase (decarboxylating) (MNXR392_i), EC 2.2.1.6, 4.1.3.18
   H(+) + 2 pyruvate <=> CO(2) + 2-acetyllactate  (intracellular)
   Genes: Deima_1513 or Deima_1514 or MetaCyc_GHZG_1557_MONOMER or MetaCyc_GHZG_1558_MONOMER

22. 2-Acetolactate methylmutase (MNXR6714_i), EC 1.1.1.86, 5.4.99.3
   3-hydroxy-3-methyl-2-oxobutanoate <=> 2-acetyllactate  (intracellular)
   Genes: Deima_1512

23. R01652 (MNXR3962_i), EC 1.1.1.85
   H(+) + (2S)-2-isopropyl-3-oxosuccinate(2-) <=> CO(2) + 4-methyl-2-oxopentanoate  (intracellular)
   Genes: Deima_1515

24. (R)-2-Methylmalate hydro-lyase (MNXR7636_i), EC 4.2.1.35
   H2O + citraconate(2-) <=> D-citramalate(2-)  (intracellular)
   Genes: Deima_1516 or Deima_1518 or MetaCyc_GHZG_1560_MONOMER

Genes: Deima_3102, MetaCyc_GHZG_3162_MONOMER, Deima_0460, Deima_0375, MetaCyc_GHZG_468_MONOMER, MetaCyc_GHZG_379_MONOMER, Deima_1516, Deima_1518, Deima_1515, Deima_1512, MetaCyc_GHZG_1395_MONOMER, MetaCyc_GHZG_1562_MONOMER, MetaCyc_GHZG_1559_MONOMER, MetaCyc_GHZG_1589_MONOMER, Deima_1510, MetaCyc_GHZG_1554_MONOMER, Deima_1505, MetaCyc_GHZG_1549_MONOMER, Deima_1513, Deima_1514, MetaCyc_GHZG_1557_MONOMER, MetaCyc_GHZG_1558_MONOMER, MetaCyc_GHZG_1560_MONOMER